SRR9206269.asm1 (Gibbons-Lab/2021_microbiome_course_data): Exchange and demand reactions
Organism: an organism or community that the file does not name
191 reactions.

Boundary reactions, cytosol, leaves the system: 2-Octaprenyl-6-hydroxyphenol; 4-Hydroxy-benzyl alcohol.

Boundary reactions, extracellular space, both ways: (S)-Propane-1,2-diol; 1,4-alpha-D-glucan; N 2 methyl 3 5 dinitrophenyl 4 methyl 3 5 dinitroaniline; 2 methylpropanoic acid; D-Glycerate 2-phosphate; N N bis 3 5 dinitrotolyl amine; 3 AMP; 3 CMP; Guanosine 3 phosphate; 3 methylbutanoic acid; 3-Phospho-D-glycerate; 3 UMP; 4-Aminobutanoate; 4-Aminobutanal; 4-Aminobenzoate; Trans 4 Hydroxy L proline; L-alanine-L-glutamate; Alpha L Arabinan; D-Arabitol; Acetaldehyde; N-Acetyl-D-glucosamine; N-Acetyl-L-glutamate; N-Acetyl-D-mannosamine; R Acetoin; 2-Oxoglutarate; D-Alanine; L-Alanine; Alginate 5 units of D mannuronate completelly acetylated; Allantoin; N-Acetyl-D-glucosamine(anhydrous)N-Acetylmuramic acid; L-Arabinose; Alpha-L-Arabinan (3 subunits); Arbutin 6-phosphate; Arbutin; L-Arginine; L-Asparagine; L-Aspartate; Benzoate; Calcium; L-Carnosine; Cellobiose; Choline; Citrate; Chloride; CO2; Co2+; Copper; L-Cysteine; Deoxyadenosine; Decanoate (n-C10:0); Deoxycytidine; Deoxyguanosine; Dihydroxyacetone; Deoxyinosine; Deoxyuridine; Enterochelin; Ethanolamine; D-Fructose 6-phosphate; Formaldehyde; Fe2+; Iron (Fe3+); Fe(III)dicitrate; Ferrypyoverdine P putida KT2440 specific; Fe-enterobactin; Folate; Formate; D-Fructose; Sn-Glycero-3-phosphocholine; Glycerophosphoglycerol; Glycerophosphoserine; D-Glucose 6-phosphate; Beta D-Galactose; D-Galactose; Galactitol; D-Galacturonate; D-Glucosamine 6-phosphate; D-Glucosamine; Glycolaldehyde; D-Glucose; D-Glucarate; D-Glucuronate; L-Glutamine; L-Glutamate; Beta-1,3/1,4-glucan (Barley, n=4, Glc beta1->3,4 Glc); Beta-1,3/1,4-glucan (Barley, n=6, Glc beta1->3,4 Glc); Glycine; D-Glyceraldehyde; Glycine betaine; Glycerol 3-phosphate; Glycerol; Reduced glutathione; Guanine; Hydrogen peroxide; H2O; Hydrogen sulfide; H+; L-Histidine; Hexanoate (n-C6:0); Isobutanol; L-Isoleucine; Indole; Myo-Inositol; Inosine; Iron bound extracellular staphyloferrin A; Iron bound extracellular staphyloferrin B; Potassium; L-Lactate; Lactose; L-Leucine; Laminaribiose; L-Lysine; L-Lyxose; M-Xylene; L-Malate; Maltose; D-Mannose 6-phosphate; D-Mannose; Mannotriose (beta-1,4); Melibiose; Methanol; D-Methionine; L-Methionine; L Methionine S oxide; Magnesium; Manganese; D-Mannitol; Molybdate; Methanesulfonate; Nitrous oxide; Ammonium; Nitrite; Nitrate; Nitric oxide; O2; Octadecenoate (n-C18:1); Octanoate (n-C8:0); Oxalate; P-methyltoluene; Phenylacetaldehyde; Phenylethyl alcohol; Phenethylamine; Pentanesulfonate; Phosphoenolpyruvate; L-Phenylalanine; Protoheme; Phosphate; Propanoyl phosphate; Phosphonate; L-Proline; L-Prolinylglycine.

Boundary reactions, extracellular space, both ways: O-Phospho-L-serine; Putrescine; Pyoverdine P putida specific; Raffinose; L-Rhamnose; Salmochelin-S4; Salmochelin-S4-Fe-III; D-Sorbitol; D-Serine; L-Serine; Sulfate; Spermidine; Staphyloferrin A; Staphyloferrin B; Sucrose; D-tartrate; Thiamin; L-Threonine; L-Threonine O-3-phosphate; Thymine; Thymidine; 2 4 6 Trinitrotoluene; Toluene; Trehalose; L-Tryptophan; Thiosulfate; Trithionate; L-Tyrosine; Undecaprenyl diphosphate; Undecaprenyl phosphate; UDPglucose; Uracil; L-Valine; Xanthosine; Xylotriose; D-Xylose; Xylan (4 backbone units, 1 glcur side chain); Xylobiose; Zinc.